One subsystem of bin78.mdl (vicru93/Community-scale-metabolic-modelling-in-AD), a genome-scale metabolic model of an organism or community that the file does not name: 17 reactions and 38 genes.
The model file names no subsystems; reactions are grouped by the subsystem or pathway that their identifiers have in BiGG, VMH, KEGG or MetaCyc, so a group may be only a fragment of its pathway.

1. acetyl-CoA:L-serine O-acetyltransferase, EC 2.3.1.30
   Acetyl-CoA + L-Serine => CoA + O-Acetyl-L-serine  (cytosol)
   Genes: bin78.fa_assembly.RAST.CDS.1143 and bin78.fa_assembly.RAST.CDS.1143_mRNA
   Rhea 24563; KEGG R00586; MetaNetX MNXR104275

2. O3-acetyl-L-serine:hydrogen-sulfide 2-amino-2-carboxyethyltransferase, EC 2.5.1.65, 2.5.1.47
   H2S + O-Acetyl-L-serine => Acetate + L-Cysteine  (cytosol)
   Genes: bin78.fa_assembly.RAST.CDS.895 and bin78.fa_assembly.RAST.CDS.895_mRNA and bin78.fa_assembly.RAST.CDS.920 and bin78.fa_assembly.RAST.CDS.1963_mRNA and bin78.fa_assembly.RAST.CDS.1963 and bin78.fa_assembly.RAST.CDS.920_mRNA
   Rhea 14832; KEGG R00897; MetaNetX MNXR97007

3. L-Cysteine:2-oxoglutarate aminotransferase, EC 2.6.1.3, 2.6.1.1
   2-Oxoglutarate + L-Cysteine <=> L-Glutamate + Mercaptopyruvate  (cytosol)
   Genes: bin78.fa_assembly.RAST.CDS.1679 and bin78.fa_assembly.RAST.CDS.543_mRNA and bin78.fa_assembly.RAST.CDS.1697 and bin78.fa_assembly.RAST.CDS.1747_mRNA and bin78.fa_assembly.RAST.CDS.1837_mRNA and bin78.fa_assembly.RAST.CDS.1679_mRNA and bin78.fa_assembly.RAST.CDS.1529_mRNA and bin78.fa_assembly.RAST.CDS.1747 and bin78.fa_assembly.RAST.CDS.1529 and bin78.fa_assembly.RAST.CDS.543 and bin78.fa_assembly.RAST.CDS.1462_mRNA and bin78.fa_assembly.RAST.CDS.1462 and bin78.fa_assembly.RAST.CDS.1837
   Rhea 17444; KEGG R00895; MetaNetX MNXR96990

4. L-Cysteate:2-oxoglutarate aminotransferase, EC 2.6.1.1
   2-Oxoglutarate + L-Cysteate <=> L-Glutamate + 3-Sulfopyruvate  (cytosol)
   Genes: bin78.fa_assembly.RAST.CDS.1679 and bin78.fa_assembly.RAST.CDS.543_mRNA and bin78.fa_assembly.RAST.CDS.1697 and bin78.fa_assembly.RAST.CDS.1747_mRNA and bin78.fa_assembly.RAST.CDS.1837_mRNA and bin78.fa_assembly.RAST.CDS.1679_mRNA and bin78.fa_assembly.RAST.CDS.1529_mRNA and bin78.fa_assembly.RAST.CDS.1747 and bin78.fa_assembly.RAST.CDS.1529 and bin78.fa_assembly.RAST.CDS.543 and bin78.fa_assembly.RAST.CDS.1462_mRNA and bin78.fa_assembly.RAST.CDS.1462 and bin78.fa_assembly.RAST.CDS.1837
   KEGG R02433; MetaNetX MNXR95161

5. O-Succinyl-L-homoserine succinate-lyase (adding cysteine), EC 2.5.1.48, 4.2.99.9
   L-Cysteine + O-Succinyl-L-homoserine => Succinate + H+ + (2R)-2-azaniumyl-4-{[(2R)-2-azaniumyl-2-carboxylatoethyl]sulfanyl}butanoate  (cytosol)
   Genes: bin78.fa_assembly.RAST.CDS.894 and bin78.fa_assembly.RAST.CDS.393
   Rhea 20398, 20400; KEGG R03260; MetaNetX MNXR104380

6. 5-Methylthio-5-deoxy-D-ribose-1-phosphate ketol-isomerase, EC 5.3.1.23
   methylthioribose-1-phosphate <=> methylthioribulose-1-phosphate  (cytosol)
   Genes: bin78.fa_assembly.RAST.CDS.1196_mRNA and bin78.fa_assembly.RAST.CDS.1196
   Rhea 19992, 19990; KEGG R04420; MetaNetX MNXR101759

7. O-acetyl-L-homoserine:hydrogen sulfide S-(3-amino-3-carboxypropyl)transferase, EC 4.2.99.10, 2.5.1.49
   H2S + O-Acetyl-L-homoserine => Acetate + Homocysteine  (cytosol)
   Genes: bin78.fa_assembly.RAST.CDS.894 and bin78.fa_assembly.RAST.CDS.393
   Rhea 27825; KEGG R01287; MetaNetX MNXR95631, MNXR138035

8. 5-Methyltetrahydrofolate:L-homocysteine S-methyltransferase, EC 2.1.1.13
   Homocysteine + 5-Methyltetrahydrofolate <=> L-Methionine + Tetrahydrofolate  (cytosol)
   Genes: bin78.fa_assembly.RAST.CDS.1664_mRNA and bin78.fa_assembly.RAST.CDS.1664
   Rhea 11173, 11175; KEGG R00946; MetaNetX MNXR139019, MNXR141853

9. ATP:L-methionine S-adenosyltransferase, EC 2.5.1.6
   H2O + ATP + L-Methionine => Phosphate + PPi + S-Adenosyl-L-methionine + H+  (cytosol)
   Genes: bin78.fa_assembly.RAST.CDS.718 and bin78.fa_assembly.RAST.CDS.718_mRNA
   Rhea 21081, 21083; KEGG R00177; MetaNetX MNXR101407

10. S-adenosyl-L-methionine carboxy-lyase [(5-deoxy-5-adenosyl)(3-aminopropyl)methylsulfonium-forming], EC 4.1.1.50
   S-Adenosyl-L-methionine + H+ => CO2 + S-Adenosylmethioninamine  (cytosol)
   Genes: bin78.fa_assembly.RAST.CDS.928
   Rhea 15982, 15984; KEGG R00178; MetaNetX MNXR95455

11. S-Adenosylmethioninamine:putrescine 3-aminopropyltransferase, EC 2.5.1.16
   Putrescine + S-Adenosylmethioninamine => H+ + 5-Methylthioadenosine + Spermidine  (cytosol)
   Genes: bin78.fa_assembly.RAST.CDS.926_mRNA and bin78.fa_assembly.RAST.CDS.926
   Rhea 12724; KEGG R01920; MetaNetX MNXR95860

12. S-adenosyl-L-methionine methylthioadenosine-lyase (1-aminocyclopropane-1-carboxylate-forming), EC 4.4.1.14
   H+ + 5-Methylthioadenosine + 1-Aminocyclopropane-1-carboxylate => S-Adenosyl-L-methionine  (cytosol)
   Rhea 21747, 21745; KEGG R00179; MetaNetX MNXR95394

13. L-methionine:oxidized-thioredoxin S-oxidoreductase, EC 1.8.4.13, 1.8.4.14
   H2O + L-Methionine + trdox <=> L-Methionine S-oxide + trdrd  (cytosol)
   Genes: bin78.fa_assembly.RAST.CDS.1735 and bin78.fa_assembly.RAST.CDS.1735_mRNA
   KEGG R02025; MetaNetX MNXR101484

14. O-acetyl-L-homoserine acetate-lyase (L-homocysteine forming)
   H2S2O3 + O-Acetyl-L-homoserine + trdrd => Acetate + H+ + Sulfite + Homocysteine + trdox  (cytosol)
   Genes: bin78.fa_assembly.RAST.CDS.894 and bin78.fa_assembly.RAST.CDS.393
   KEGG R02026; MetaNetX MNXR95622, MNXR138033

15. S-Adenosyl-L-homocysteine hydrolase, EC 3.3.1.1
   H2O + S-Adenosyl-homocysteine => Homocysteine + Adenosine  (cytosol)
   Genes: bin78.fa_assembly.RAST.CDS.1197 and bin78.fa_assembly.RAST.CDS.1197_mRNA
   Rhea 21711; KEGG R00192; MetaNetX MNXR138021, MNXR95492

16. Succinyl-CoA:L-homoserine O-succinyltransferase, EC 2.3.1.46
   Succinyl-CoA + L-Homoserine => CoA + O-Succinyl-L-homoserine  (cytosol)
   Genes: bin78.fa_assembly.RAST.CDS.808 and bin78.fa_assembly.RAST.CDS.808_mRNA
   Rhea 22011, 22009; KEGG R01777; MetaNetX MNXR100741

17. O4-succinyl-L-homoserine:hydrogen sulfide S-(3-amino-3-carboxypropyl)transferase, EC 2.5.1.48, 2.5.1.-
   H2S + O-Succinyl-L-homoserine => Succinate + Homocysteine  (cytosol)
   Genes: bin78.fa_assembly.RAST.CDS.894 and bin78.fa_assembly.RAST.CDS.393
   Rhea 27829; KEGG R01288; MetaNetX MNXR138828, MNXR104382

Genes: bin78.fa_assembly.RAST.CDS.1143, bin78.fa_assembly.RAST.CDS.1143_mRNA, bin78.fa_assembly.RAST.CDS.895, bin78.fa_assembly.RAST.CDS.895_mRNA, bin78.fa_assembly.RAST.CDS.920, bin78.fa_assembly.RAST.CDS.1963_mRNA, bin78.fa_assembly.RAST.CDS.1963, bin78.fa_assembly.RAST.CDS.920_mRNA, bin78.fa_assembly.RAST.CDS.1196_mRNA, bin78.fa_assembly.RAST.CDS.1196, bin78.fa_assembly.RAST.CDS.894, bin78.fa_assembly.RAST.CDS.393, bin78.fa_assembly.RAST.CDS.718, bin78.fa_assembly.RAST.CDS.718_mRNA, bin78.fa_assembly.RAST.CDS.1679, bin78.fa_assembly.RAST.CDS.543_mRNA, bin78.fa_assembly.RAST.CDS.1697, bin78.fa_assembly.RAST.CDS.1747_mRNA, bin78.fa_assembly.RAST.CDS.1837_mRNA, bin78.fa_assembly.RAST.CDS.1679_mRNA, bin78.fa_assembly.RAST.CDS.1529_mRNA, bin78.fa_assembly.RAST.CDS.1747, bin78.fa_assembly.RAST.CDS.1529, bin78.fa_assembly.RAST.CDS.543, bin78.fa_assembly.RAST.CDS.1462_mRNA, bin78.fa_assembly.RAST.CDS.1462, bin78.fa_assembly.RAST.CDS.1837, bin78.fa_assembly.RAST.CDS.1735, bin78.fa_assembly.RAST.CDS.1735_mRNA, bin78.fa_assembly.RAST.CDS.1664_mRNA, bin78.fa_assembly.RAST.CDS.1664, bin78.fa_assembly.RAST.CDS.926_mRNA, bin78.fa_assembly.RAST.CDS.926, bin78.fa_assembly.RAST.CDS.1197, bin78.fa_assembly.RAST.CDS.1197_mRNA, bin78.fa_assembly.RAST.CDS.808, bin78.fa_assembly.RAST.CDS.808_mRNA, bin78.fa_assembly.RAST.CDS.928

Subsystem: Cysteine and methionine metabolism